One subsystem of Path2Models BMID000000140475, a genome-scale metabolic model of Streptococcus pneumoniae (strain P1031): 8 reactions and 4 genes.
The model assigns no subsystems; reactions are grouped by the KEGG pathway of their KEGG reaction, so a group may be only a fragment of its pathway. Arrows are two-way because the pipeline did not curate directions.

- H(+) + pyridoxamine 5'-phosphate(1-) + ADP <=> ATP + pyridoxaminium(1+) in the intracellular. ATP:pyridoxal 5'-phosphotransferase (EC 2.7.1.35), encoded by SPP_1618.
- H2O + pyridoxamine 5'-phosphate(1-) <=> pyridoxaminium(1+) + phosphate in the intracellular. pyridoxamine-5'-phosphate phosphohydrolase (EC 3.1.3.74), encoded by SPP_1618.
- H(+) + pyridoxine 5'-phosphate(2-) + ADP <=> ATP + pyridoxine in the intracellular. ATP:pyridoxine 5'-phosphotransferase (EC 2.7.1.-, 2.7.1.35), encoded by SPP_1618.
- H2O + pyridoxine 5'-phosphate(2-) <=> pyridoxine + phosphate in the intracellular. pyridoxine-5'-phosphate phosphohydrolase (EC 3.1.3.74), encoded by SPP_1618.
- H2O + 4-(phosphonooxy)-L-threonine <=> 4-hydroxy-L-threonine + phosphate in the intracellular. O-Phospho-4-hydroxy-L-threonine phospho-lyase (adding water) (EC 4.2.3.1), encoded by SPP_2105.
- H(+) + pyridoxal 5'-phosphate + 3 H2O + L-glutamate + phosphate <=> D-ribulose 5-phosphate(2-) + L-glutamine zwitterion + D-glyceraldehyde 3-phosphate in the intracellular. Pyridoxal 5-phosphate synthase (EC 4.3.3.6), encoded by SPP_1487 or SPP_1488.
- H(+) + pyridoxal 5'-phosphate + ADP <=> ATP + pyridoxal in the intracellular. ATP:pyridoxal 5'-phosphotransferase (EC 2.7.1.35), encoded by SPP_1618.
- pyridoxal + phosphate <=> pyridoxal 5'-phosphate + H2O in the intracellular. pyridoxal-5'-phosphate phosphohydrolase (EC 3.1.3.74), encoded by SPP_1618.

Genes: SPP_1487, SPP_1488, SPP_1618, SPP_2105

Subsystem: Vitamin B6 metabolism